AGORA2 Escherichia coli 2719100: Phenylalanine metabolism
Organism: Escherichia coli 2719100
34 reactions and 44 genes.

reaction | equation | compartment | EC | gene rule | PMID
3-hydroxycinnamate hydroxylase | 3-hydroxycinnamic acid + H+ + NADH + O2 → 2,3-dihydroxicinnamic acid + H2O + NAD+ | cytosol | 1.14.13.- | EC2719100_RS03635 | -
2,3-dihydroxycinnamate 1,2-dioxygenase | 2,3-dihydroxicinnamic acid + O2 → H+ + 2-hydroxy-6-ketononatrienedioate | cytosol | 1.13.11.16 | EC2719100_RS03170 or EC2719100_RS03640 | -
2-hydroxy-6-ketononotrienedioate hydrolase | H2O + 2-hydroxy-6-ketononatrienedioate → Fumarate + H+ + 2-Oxopent-4-enoate | cytosol | 3.7.1.14 | EC2719100_RS03645 or EC2719100_RS03175 | -
2-oxopent-4-enoate hydratase | H2O + 2-Oxopent-4-enoate → 4-Hydroxy-2-oxopentanoate | cytosol | 4.2.1.80 | EC2719100_RS03180 or EC2719100_RS03650 or WP_000160708.1 or WP_000184938.1 | -
4-hydroxy-2-oxopentanoate aldolase | 4-Hydroxy-2-oxopentanoate → Acetaldehyde + Pyruvate | cytosol | 4.1.3.39 | (WP_001013499.1 or EC2719100_RS03190 or EC2719100_RS03660 or WP_001013515.1) or (EC2719100_RS03660 or EC2719100_RS03190 or WP_001013515.1 or WP_001013499.1) | -
3-(3-hydroxy-phenyl)propionate hydroxylase | 3-(3-hydroxy-phenyl)propionate + H+ + NADH + O2 → 3-(2,3-Dihydroxyphenyl)propanoate + H2O + NAD+ | cytosol | 1.14.13.- | EC2719100_RS03635 | -
2,3-dihydroxypheylpropionate 1,2-dioxygenase | 3-(2,3-Dihydroxyphenyl)propanoate + O2 → H+ + 2-Hydroxy-6-oxonona-2,4-diene-1,9-dioate | cytosol | 1.13.11.16 | EC2719100_RS03170 or EC2719100_RS03640 | -
2-hydroxy-6-ketonona-2,4-dienedioic acid hydrolase | H2O + 2-Hydroxy-6-oxonona-2,4-diene-1,9-dioate → H+ + 2-Oxopent-4-enoate + Succinate | cytosol | 3.7.1.- | EC2719100_RS03645 or EC2719100_RS03175 | -
Cinnamate dioxygenase | trans-Cinnamate + H+ + NADH + O2 → cis-3-(3-carboxyethenyl)-3,5-cyclohexadiene-1,2-diol + NAD+ | cytosol | 1.14.12.19, 1.14.12.- | EC2719100_RS15785 or EC2719100_RS15790 | -
2,3-dihydroxycinnamate dehydrogenase | cis-3-(3-carboxyethenyl)-3,5-cyclohexadiene-1,2-diol + NAD+ → 2,3-dihydroxicinnamic acid + H+ + NADH | cytosol | 1.3.1.87 | EC2719100_RS15800 | -
3-deoxy-D-arabino-heptulosonate 7-phosphate synthetase | D-Erythrose 4-phosphate + H2O + Phosphoenolpyruvate → 2-Dehydro-3-deoxy-D-arabino-heptonate 7-phosphate + phosphate | cytosol | 4.1.2.15 | unknown genes and (EC2719100_RS05515 or EC2719100_RS11405 or EC2719100_RS17305) | -
3-dehydroquinate synthase | 2-Dehydro-3-deoxy-D-arabino-heptonate 7-phosphate → 3-Dehydroquinate + phosphate | cytosol | 4.2.3.4 | EC2719100_RS20860 or WP_000439846.1 | -
3-dehydroquinate dehydratase, irreversible | 3-Dehydroquinate → 3-Dehydroshikimate + H2O | cytosol | 4.2.1.10 | EC2719100_RS11340 | -
shikimate dehydrogenase | 3-Dehydroshikimate + H+ + NADPH ⇌ NADP+ + Shikimate | cytosol | 1.1.1.25 | EC2719100_RS24545 or EC2719100_RS11335 or WP_000451211.1 or WP_000383477.1 | -
shikimate:NAD+ 3-oxidoreductase | NAD+ + Shikimate ⇌ 3-Dehydroshikimate + H+ + NADH | cytosol | - | WP_000383477.1 | -
shikimate kinase | ATP + Shikimate → ADP + H+ + Shikimate 5-phosphate | cytosol | 2.7.1.71 | 1116119.3.4171_1.peg | -
3-phosphoshikimate 1-carboxyvinyltransferase | Phosphoenolpyruvate + Shikimate 5-phosphate ⇌ 5-O-(1-Carboxyvinyl)-3-phosphoshikimate + phosphate | cytosol | 2.5.1.19 | 1116119.3.1331_6.peg | -
chorismate synthase | 5-O-(1-Carboxyvinyl)-3-phosphoshikimate → chorismate + phosphate | cytosol | 4.2.3.5 | 1116119.3.2956_9.peg | -
chorismate mutase | chorismate → Prephenate | cytosol | 5.4.99.5 | 1116119.3.3447_10_23.peg or 1116119.3.3448_10_13.peg | -
L-arogenate aminotransferase | L-Arogenate + 2-Oxoglutarate ⇌ L-glutamate + Prephenate | cytosol | - | EC2719100_RS19590 or WP_001301395.1 | -
Phenylalanine Transaminase | 2-Oxoglutarate + L-phenylalanine ⇌ L-glutamate + keto-phenylpyruvate | cytosol | 2.6.1.1, 2.6.1.42, 2.6.1.5, 2.6.1.57, 2.6.1.58, 2.6.1.9 | 1116119.3.1351_21.peg or 1116119.3.229_21.peg or 1116119.3.2614_20.peg or 1116119.3.5000_16.peg | -
Phenylpyruvate:Oxygen Oxidoreductase (Hydroxylating, Decarboxylating) | O2 + keto-phenylpyruvate → 2-Hydroxyphenylacetate + CO2 | cytosol | 1.13.11.27 | EC2719100_RS26230 or EC2719100_RS26230 | -
L-arogenate:2-oxoglutarate aminotransferase | L-Arogenate + Oxaloacetate ⇌ L-aspartate + Prephenate | cytosol | 2.6.1.57 | 1116119.3.1351_21.peg or 1116119.3.229_21.peg or 1116119.3.2614_20.peg or 1116119.3.5000_16.peg | -
prephenate dehydratase | H+ + Prephenate → CO2 + H2O + keto-phenylpyruvate | cytosol | 4.2.1.51 | 1116119.3.3448_10_13.peg | -
L-quinate:NADP+ 3-oxidoreductase | NADP+ + Quinate ⇌ 3-Dehydroquinate + H+ + NADPH | cytosol | - | WP_000383477.1 | -
Quinate:NAD+ 5-oxidoreductase | NAD+ + Quinate ⇌ 3-Dehydroquinate + H+ + NADH | cytosol | - | WP_000383477.1 | -
Melilotate 3-monooxygenase | H+ + Melilotate + NADH + O2 → 3-(2,3-Dihydroxyphenyl)propanoate + H2O + NAD+ | cytosol | 1.14.13.4 | EC2719100_RS03635 | -
L-Phenylalanine Carboxy-Lyase | H+ + L-phenylalanine → CO2 + 2-phenylethanamine | cytosol | 4.1.1.28, 4.1.1.53 | WP_001005586.1 or EC2719100_RS24270 | -
Phenylpropanoate Dioxygenase | H+ + NADH + O2 + Phenylpropanoate → cis-3-(3-carboxyethyl)-3,5-cyclohexadiene-1,2-diol + NAD+ | cytosol | 1.14.12.19 | EC2719100_RS15785 or EC2719100_RS15790 or (EC2719100_RS15805 and EC2719100_RS15795) | -
2,3-dihydroxyphenylpropionate dehydrogenase | cis-3-(3-carboxyethyl)-3,5-cyclohexadiene-1,2-diol + NAD+ → 3-(2,3-Dihydroxyphenyl)propanoate + H+ + NADH | cytosol | 1.3.1.87 | EC2719100_RS15800 | -
Phenylacetaldehyde:NAD+ Oxidoreductase Phenylalanine Metabolism Styrene Degradation | H2O + NAD+ + phenylacetaldehyde → 2 H+ + NADH + phenylacetate | cytosol | 1.2.1.5 | EC2719100_RS09715 | -
Phenylacetate Coenzyme A Ligase | ATP + CoA + phenylacetate → AMP + phenylacetyl-CoA(4-) + Diphosphate | cytosol | 6.2.1.30 | EC2719100_RS09780 | -
predicted multicomponent oxygenase/reductase subunit for phenylacetic acid degradation | H2O + O2 + phenylacetyl-CoA(4-) → cis-dihydrodiol derivative of phenylacetyl-CoA | cytosol | 1.14.13.149 | - | -
Beta-ketoadipyl-CoA thiolase | CoA + cis-dihydrodiol derivative of phenylacetyl-CoA + H2O → Acetyl-CoA + 3-hydroxyadipyl-CoA | cytosol | 2.3.1.16 | - | -